De Novo Triacylglycerol Biosynthesis TG(21:0/a-13:0/a-25:0) (SMP0109611, PW110654)

Organism: Bos taurus
Category: Metabolic

Description:
A triglyceride (TG, triacylglycerol, TAG, or triacylglyceride) is an ester derived from glycerol and three fatty acids. Triglycerides are the main constituents of body fat in humans and other animals, as well as vegetable fat. They are also present in the blood to enable the bidirectional transference of adipose fat and blood glucose from the liver, and are a major component of human skin oils (Wikipedia). De novo biosynthesis of triglycerides is also known as the phosphatidic acid pathway, and it is mainly associated with the liver and adipose tissue. All membrane-localized enzymes are coloured dark green in the image. First, dihydroxyacetone phosphate (or glycerone phosphate) from glycolysis is used by the cytosolic enzyme glycerol-3-phosphate dehydrogenase [NAD(+)] to synthesize sn-glycerol 3-phosphate. Second, the mitochondrial outer membrane enzyme glycerol-3-phosphate acyltransferase esterifies an acyl-group to the sn-1 position of sn-glycerol 3-phosphate to form 1-acyl-sn-glycerol 3-phosphate (lysophosphatidic acid or LPA). The next three steps are localized to the endoplasmic reticulum membrane. The enzyme 1-acyl-sn-glycerol-3-phosphate acyltransferase converts LPA into phosphatidic acid (1,2-diacyl-sn-glycerol 3-phosphate) by esterifying an acyl-group to the sn-2 position of the glycerol backbone. Next, magnesium-dependent phosphatidate phosphatase catalyzes the conversion of phosphatidic acid into diacylglycerol. Last, the enzyme diacylglycerol O-acyltransferase synthesizes triacylglycerol from diacylglycerol and a fatty acyl-CoA.

Proteins:
Glycerol-3-phosphate dehydrogenase [NAD(+)], cytoplasmic (GPD1, Q5EA88); Dihydroxyacetone phosphate acyltransferase (GNPAT, A4IF87); Lipin 1 (LPIN1, E1BPE8); Diacylglycerol O-acyltransferase 1 (DGAT1, Q8MK44); 1-acyl-sn-glycerol-3-phosphate acyltransferase alpha (AGPAT1, Q95JH2)

Metabolites:
Anteisopentacosanoyl-CoA; Anteisotridecanoyl-CoA; Coenzyme A; DG(21:0/a-13:0/0:0); Dihydroxyacetone phosphate; Glycerol 3-phosphate; Heneicosanoyl-CoA; Hydrogen Ion; LPA(21:0/0:0); NAD; NADH; PA(21:0/a-13:0); Phosphate; TG(21:0/a-13:0/a-25:0); Water

Reactions and transport:
1. NADH + Dihydroxyacetone phosphate + Hydrogen Ion => NAD + Glycerol 3-phosphate; catalyst: Glycerol-3-phosphate dehydrogenase [NAD(+)], cytoplasmic (GPD1)
2. Heneicosanoyl-CoA + Glycerol 3-phosphate => Coenzyme A + LPA(21:0/0:0); catalyst: Dihydroxyacetone phosphate acyltransferase (GNPAT)
3. Transport: LPA(21:0/0:0) [Mitochondrial Outer Membrane] => LPA(21:0/0:0) [Endoplasmic Reticulum Membrane]
4. Anteisotridecanoyl-CoA + LPA(21:0/0:0) => Coenzyme A + PA(21:0/a-13:0); catalyst: 1-acyl-sn-glycerol-3-phosphate acyltransferase alpha (AGPAT1)
5. Water + PA(21:0/a-13:0) => DG(21:0/a-13:0/0:0) + Phosphate; catalyst: Lipin 1 (LPIN1)
6. DG(21:0/a-13:0/0:0) + Anteisopentacosanoyl-CoA => Coenzyme A + TG(21:0/a-13:0/a-25:0); catalyst: Diacylglycerol O-acyltransferase 1 (DGAT1)

Linked pathways:
Glycolysis via Dihydroxyacetone phosphate